Cardiolipin Biosynthesis CL(i-15:0/18:2(9Z,11Z)/18:2(9Z,11Z)/18:2(9Z,11Z)) (SMP0702991)

Organism: Rattus norvegicus
Category: Metabolite Pathway / Metabolic
Propagated by homology from SMP0242356

Summary
Cardiolipin (CL) is an important component of the inner mitochondrial membrane where it constitutes about 20% of the total lipid composition. It is essential for the optimal function of numerous enzymes that are involved in mitochondrial energy metabolism (Wikipedia). Cardiolipin biosynthesis occurs mainly in the mitochondria, but there also exists an alternative synthesis route for CDP-diacylglycerol that takes place in the endoplasmic reticulum. This second route may supplement this pathway. All membrane-localized enzymes are coloured dark green in the image. First, dihydroxyacetone phosphate (or glycerone phosphate) from glycolysis is used by the cytosolic enzyme glycerol-3-phosphate dehydrogenase [NAD(+)] to synthesize sn-glycerol 3-phosphate. Second, the mitochondrial outer membrane enzyme glycerol-3-phosphate acyltransferase esterifies an acyl-group to the sn-1 position of sn-glycerol 3-phosphate to form 1-acyl-sn-glycerol 3-phosphate (lysophosphatidic acid or LPA). Third, the enzyme 1-acyl-sn-glycerol-3-phosphate acyltransferase converts LPA into phosphatidic acid (PA or 1,2-diacyl-sn-glycerol 3-phosphate) by esterifying an acyl-group to the sn-2 position of the glycerol backbone. PA is then transferred to the inner mitochondrial membrane to continue cardiolipin synthesis. Fourth, magnesium-dependent phosphatidate cytidylyltransferase catalyzes the conversion of PA into CDP-diacylglycerol. Fifth, CDP-diacylglycerol--glycerol-3-phosphate 3-phosphatidyltransferase synthesizes phosphatidylglycerophosphate (PGP). Sixth, phosphatidylglycerophosphatase and protein-tyrosine phosphatase dephosphorylates PGP to form phosphatidylglycerol (PG). Last, cardiolipin synthase catalyzes the synthesis of cardiolipin by transferring a phosphatidyl group from a second CDP-diacylglycerol to PG. It requires a divalent metal cation cofactor.

References
PMID 15057822, PMID 22673903, PMID 15489334, PMID 15632090